Fatty Acid Oxidation (Hexanoate) (SMP0377820)

Organism: Trabulsiella guamensis ATCC 49490
Category: Metabolite Pathway / Metabolic
Propagated by homology from SMP0121348

Description
Fatty acid oxidation is also known as beta-oxidation. Fatty acids are an important energy source because they are anhydrous and can be reduced. Fatty acids are good sources of energy as they yield more energy than carbohydrates. The fatty acid oxidation pathway degrades fatty acids into acetyl-CoA under anaerobic and aerobic conditions. Enzymes of this pathway can process short and long chain fatty acids. The first step in the pathway is the conversion of acyl-CoA to enoyl-CoA. The pathway continues in a cycle, each turn removing two carbon atoms from the input acyl-CoA to produce acetyl-CoA. Each turn also produces NADH.